Organism: Homo sapiens
Category: Metabolite Pathway / Metabolic

## Steps
1. NADH + Dihydroxyacetone phosphate + Hydrogen Ion => NAD + Glycerol 3-phosphate; enzyme: Glycerol-3-phosphate dehydrogenase [NAD(+)], cytoplasmic (GPD1)
2. Docosadienoyl-CoA + Glycerol 3-phosphate => Coenzyme A + LPA(22:2(13Z,16Z)/0:0); enzyme: Glycerol-3-phosphate acyltransferase 1, mitochondrial (GPAM)
3. Osbondoyl-CoA + LPA(22:2(13Z,16Z)/0:0) => Coenzyme A + PA(22:2(13Z,16Z)/22:5(4Z,7Z,10Z,13Z,16Z)); enzyme: 1-acyl-sn-glycerol-3-phosphate acyltransferase alpha (AGPAT1)
4. Water + PA(22:2(13Z,16Z)/22:5(4Z,7Z,10Z,13Z,16Z)) => DG(22:2(13Z,16Z)/22:5(4Z,7Z,10Z,13Z,16Z)/0:0) + Phosphate; enzyme: Phosphatidate phosphatase LPIN1 (LPIN1)
5. alpha-Linolenoyl-CoA + DG(22:2(13Z,16Z)/22:5(4Z,7Z,10Z,13Z,16Z)/0:0) => Coenzyme A + TG(22:2(13Z,16Z)/22:5(4Z,7Z,10Z,13Z,16Z)/18:3(9Z,12Z,15Z)); enzyme: Diacylglycerol O-acyltransferase 1 (DGAT1)

## Linked pathways
Glycolysis via Dihydroxyacetone phosphate

## Proteins
Glycerol-3-phosphate acyltransferase 1, mitochondrial (GPAM, Q9HCL2); Glycerol-3-phosphate dehydrogenase [NAD(+)], cytoplasmic (GPD1, P21695); 1-acyl-sn-glycerol-3-phosphate acyltransferase alpha (AGPAT1, Q99943); Diacylglycerol O-acyltransferase 1 (DGAT1, O75907); Phosphatidate phosphatase LPIN1 (LPIN1, Q14693)

## Metabolites
Coenzyme A; DG(22:2(13Z,16Z)/22:5(4Z,7Z,10Z,13Z,16Z)/0:0); Dihydroxyacetone phosphate; Docosadienoyl-CoA; Glycerol 3-phosphate; Hydrogen Ion; LPA(22:2(13Z,16Z)/0:0); NAD; NADH; Osbondoyl-CoA; PA(22:2(13Z,16Z)/22:5(4Z,7Z,10Z,13Z,16Z)); Phosphate; TG(22:2(13Z,16Z)/22:5(4Z,7Z,10Z,13Z,16Z)/18:3(9Z,12Z,15Z)); Water; alpha-Linolenoyl-CoA

## Summary
A triglyceride (TG, triacylglycerol, TAG, or triacylglyceride) is an ester derived from glycerol and three fatty acids. Triglycerides are the main constituents of body fat in humans and other animals, as well as vegetable fat. They are also present in the blood to enable the bidirectional transference of adipose fat and blood glucose from the liver, and are a major component of human skin oils. (Wikipedia) De novo biosynthesis of triglycerides is also known as the phosphatidic acid pathway, and it is mainly associated with the liver and adipose tissue. All membrane-localized enzymes are coloured dark green in the image. First, dihydroxyacetone phosphate (or glycerone phosphate) from glycolysis is used by the cytosolic enzyme glycerol-3-phosphate dehydrogenase [NAD(+)] to synthesize sn-glycerol 3-phosphate. Second, the mitochondrial outer membrane enzyme glycerol-3-phosphate acyltransferase esterifies an acyl-group to the sn-1 position of sn-glycerol 3-phosphate to form 1-acyl-sn-glycerol 3-phosphate (lysophosphatidic acid or LPA). The next three steps are localized to the endoplasmic reticulum membrane. The enzyme 1-acyl-sn-glycerol-3-phosphate acyltransferase converts LPA into phosphatidic acid (1,2-diacyl-sn-glycerol 3-phosphate) by esterifying an acyl-group to the sn-2 position of the glycerol backbone. Next, magnesium-dependent phosphatidate phosphatase catalyzes the conversion of phosphatidic acid into diacylglycerol. Last, the enzyme diacylglycerol O-acyltransferase synthesizes triacylglycerol from diacylglycerol and a fatty acyl-CoA.

## References
PMID 18238778, PMID 21873652, PMID 16214399, PMID 8944226, PMID 24549054, PMID 7772607, PMID 14702039, PMID 17974005

Pathway: De Novo Triacylglycerol Biosynthesis TG(22:2(13Z,16Z)/22:5(4Z,7Z,10Z,13Z,16Z)/18:3(9Z,12Z,15Z)) (SMP0025159, PW026034)